Transport in Saccharomyces cerevisiae S288C (part 20 of 26)
Subsystem of Model Exported from COBRA Toolbox (hongzhonglu/large_scale_yeast_proteomics_analysis), a genome-scale metabolic model of Saccharomyces cerevisiae S288C. It holds 3822 reactions and 554 genes.
The model file names no subsystems; reactions are grouped by the subsystem or pathway that their identifiers have in BiGG, VMH, KEGG or MetaCyc, so a group may be only a fragment of its pathway.

2431. GPI-anchor assembly, step 8
   dolichyl D-mannosyl phosphate [endoplasmic reticulum] + 6-O-{alpha-D-mannosyl-(1->6)-2-O-[(2-aminoethyl)phosphoryl]-alpha-D-mannosyl-(1->4)-alpha-D-glucosaminyl}-O-acyl-1-phosphatidyl-1D-myo-inositol [endoplasmic reticulum] + 8.90995e-06 YGL142C [cytoplasm] -> 6-O-{alpha-D-mannosyl-(1->2)-alpha-D-mannosyl-(1->6)-2-O-[(2-aminoethyl)phosphoryl]-alpha-D-mannosyl-(1->4)-alpha-D-glucosaminyl}-O-acyl-1-phosphatidyl-1D-myo-inositol [endoplasmic reticulum]
   Genes: GPI10 [YGL142C]

2432. dolichol phosphate transport
   dolichyl phosphate [cytoplasm] <-> dolichyl phosphate [endoplasmic reticulum]

2433. UDP-N-acetyl-D-glucosamine:dolichyl-phosphate N-acetyl-D-glucosamine phosphotransferase
   dolichyl phosphate [endoplasmic reticulum] + UDP-N-acetyl-alpha-D-glucosamine [endoplasmic reticulum] + 0.000253756 YBR243C [cytoplasm] -> N-Acetyl-D-glucosaminyldiphosphodolichol [endoplasmic reticulum] + UMP [endoplasmic reticulum]
   Genes: ALG7 [YBR243C]

2434. UDP-N-acetylglucosamine transferase subunit ALG14 (Asparagine-linked glycosylation protein 14)
   UDP-N-acetyl-alpha-D-glucosamine [endoplasmic reticulum] + N-Acetyl-D-glucosaminyldiphosphodolichol [endoplasmic reticulum] + 1.87203e-05 YBR070C [cytoplasm] + 1.87203e-05 YGL047W [cytoplasm] -> H+ [endoplasmic reticulum] + UDP [endoplasmic reticulum] + N,N'-Chitobiosyldiphosphodolichol [endoplasmic reticulum]
   Genes: ALG14 [YBR070C] and ALG13 [YGL047W]

2435. UDP-N-acetylglucosamine transferase subunit ALG14 (Asparagine-linked glycosylation protein 14)
   H+ [endoplasmic reticulum] + UDP [endoplasmic reticulum] + N,N'-Chitobiosyldiphosphodolichol [endoplasmic reticulum] + 5.42782e-05 YBR070C [cytoplasm] + 5.42782e-05 YGL047W [cytoplasm] -> UDP-N-acetyl-alpha-D-glucosamine [endoplasmic reticulum] + N-Acetyl-D-glucosaminyldiphosphodolichol [endoplasmic reticulum]
   Genes: ALG14 [YBR070C] and ALG13 [YGL047W]

2436. UDP-N-acetylglucosamine transporter YEA4
   UDP-N-acetyl-alpha-D-glucosamine [endoplasmic reticulum] + 1.642e-05 YEL004W [cytoplasm] -> UDP-N-acetyl-alpha-D-glucosamine [Golgi]
   Genes: YEA4 [YEL004W]

2437. UDP-N-acetylglucosamine transporter YEA4
   UDP-N-acetyl-alpha-D-glucosamine [Golgi] + 4.73872e-05 YEL004W [cytoplasm] -> UDP-N-acetyl-alpha-D-glucosamine [endoplasmic reticulum]
   Genes: YEA4 [YEL004W]

2438. UDP-N-acetyl-alpha-D-glucosamine transport
   UDP-N-acetyl-alpha-D-glucosamine [cytoplasm] <-> UDP-N-acetyl-alpha-D-glucosamine [Golgi]

2439. UDP-N-acetyl-D-glucosamine:dolichyl-phosphate N-acetyl-D-glucosamine phosphotransferase
   N-Acetyl-D-glucosaminyldiphosphodolichol [endoplasmic reticulum] + UMP [endoplasmic reticulum] + 0.000605375 YBR243C [cytoplasm] -> dolichyl phosphate [endoplasmic reticulum] + UDP-N-acetyl-alpha-D-glucosamine [endoplasmic reticulum]
   Genes: ALG7 [YBR243C]

2440. Dolichyl-diphosphate phosphohydrolase
   dolichyl phosphate [endoplasmic reticulum] + phosphate [endoplasmic reticulum] + 1.01598e-05 YGR036C [cytoplasm] -> H+ [endoplasmic reticulum] + H2O [endoplasmic reticulum] + Dolichyl diphosphate [endoplasmic reticulum]
   Genes: CAX4 [YGR036C]

2441. Dolichyl-diphosphooligosaccharide--protein glycosyltransferase subunit STT3 (Oligosaccharyl transferase subunit STT3) (EC 2.4.99.18)
   H+ [endoplasmic reticulum] + Dolichyl diphosphate [endoplasmic reticulum] + G00009 [endoplasmic reticulum] + 7.43498e-05 YGL022W [cytoplasm] -> Protein asparagine [endoplasmic reticulum] + G00008 [endoplasmic reticulum]
   Genes: STT3 [YGL022W]

2442. dolichyl beta-D-glucosyl phosphate:D-Glc-alpha-(1->3)-D-Glc-alpha-(1->3)-D-Man-alpha-(1->2)-D-Man-alpha-(1->2)-D-Man-alpha-(1->3)-[D-Man-alpha-(1->2)-D-Man-alpha-(1->3)-[D-Man-alpha-(1->2)-D-Man-alpha-(1->6)]-D-Man-alpha-(1->6)]-D-Man-beta-(1->4)-D-GlcNAc-beta-(1->4)-D-GlcNAc-diphosphodolichol alpha-1,2-glucosyltransferase
   dolichyl phosphate [endoplasmic reticulum] + G00008 [endoplasmic reticulum] + 0.000226147 YGR227W [cytoplasm] -> H+ [endoplasmic reticulum] + Dolichyl beta-D-glucosyl phosphate [endoplasmic reticulum] + G10599 [endoplasmic reticulum]
   Genes: DIE2 [YGR227W]

2443. dolichyl beta-D-glucosyl phosphate:D-Glc-alpha-(1->3)-D-Glc-alpha-(1->3)-D-Man-alpha-(1->2)-D-Man-alpha-(1->2)-D-Man-alpha-(1->3)-[D-Man-alpha-(1->2)-D-Man-alpha-(1->3)-[D-Man-alpha-(1->2)-D-Man-alpha-(1->6)]-D-Man-alpha-(1->6)]-D-Man-beta-(1->4)-D-GlcNAc-beta-(1->4)-D-GlcNAc-diphosphodolichol alpha-1,2-glucosyltransferase
   H+ [endoplasmic reticulum] + Dolichyl beta-D-glucosyl phosphate [endoplasmic reticulum] + G10599 [endoplasmic reticulum] + 0.000645305 YGR227W [cytoplasm] -> dolichyl phosphate [endoplasmic reticulum] + G00008 [endoplasmic reticulum]
   Genes: DIE2 [YGR227W]

2444. Alpha-1,2-mannosyltransferase ALG9 (EC 2.4.1.259) (EC 2.4.1.261) (Asparagine-linked glycosylation protein 9) (Dol-P-Man:Man(6)GlcNAc(2)-PP-Dol alpha-1,2-mannosyltransferase) (Dol-P-Man:Man(8)GlcNAc(2)-PP-Dol alpha-1,2-mannosyltransferase)
   dolichyl phosphate [endoplasmic reticulum] + G10596 [endoplasmic reticulum] + 3.29328e-05 YNL219C [cytoplasm] -> dolichyl D-mannosyl phosphate [endoplasmic reticulum] + G10595 [endoplasmic reticulum]
   Genes: ALG9 [YNL219C]

2445. dolichyl-phosphate-mannose--protein mannosyltransferase
   dolichyl D-mannosyl phosphate [endoplasmic reticulum] + 2.75703e-05 YDL093W [cytoplasm] -> dolichyl phosphate [endoplasmic reticulum] + mannan [endoplasmic reticulum]
   Genes: PMT5 [YDL093W]

2446. Alpha-1,2-mannosyltransferase ALG9 (EC 2.4.1.259) (EC 2.4.1.261) (Asparagine-linked glycosylation protein 9) (Dol-P-Man:Man(6)GlcNAc(2)-PP-Dol alpha-1,2-mannosyltransferase) (Dol-P-Man:Man(8)GlcNAc(2)-PP-Dol alpha-1,2-mannosyltransferase)
   dolichyl phosphate [endoplasmic reticulum] + G00007 [endoplasmic reticulum] + 0.000342446 YNL219C [cytoplasm] -> dolichyl D-mannosyl phosphate [endoplasmic reticulum] + G10597 [endoplasmic reticulum]
   Genes: ALG9 [YNL219C]

2447. dolichyl-phosphate-mannose--protein mannosyltransferase
   dolichyl D-mannosyl phosphate [endoplasmic reticulum] + 2.06049e-05 YJR143C [cytoplasm] -> dolichyl phosphate [endoplasmic reticulum] + mannan [endoplasmic reticulum]
   Genes: PMT4 [YJR143C]

2448. Dol-P-Man:Man(7)GlcNAc(2)-PP-Dol alpha-1,6-mannosyltransferase (EC 2.4.1.260) (Asparagine-linked glycosylation protein 12) (Dolichyl-P-Man:Man(7)GlcNAc(2)-PP-dolichyl-alpha-1,6-mannosyltransferase) (Extracellular mutant protein 39) (Mannosyltransferase ALG12)
   dolichyl phosphate [endoplasmic reticulum] + G10597 [endoplasmic reticulum] + 0.000527721 YNR030W [cytoplasm] -> dolichyl D-mannosyl phosphate [endoplasmic reticulum] + G10596 [endoplasmic reticulum]
   Genes: ALG12 [YNR030W]

2449. dolichyl-phosphate-mannose--protein mannosyltransferase
   dolichyl D-mannosyl phosphate [endoplasmic reticulum] + 1.40923e-05 YOR321W [cytoplasm] -> dolichyl phosphate [endoplasmic reticulum] + mannan [endoplasmic reticulum]
   Genes: PMT3 [YOR321W]

2450. dolichyl beta-D-glucosyl phosphate:D-Man-alpha-(1->2)-D-Man-alpha-(1->2)-D-Man-alpha-(1->3)-[D-Man-alpha-(1->2)-D-Man-alpha-(1->3)-[D-Man-alpha-(1->2)-D-Man-alpha-(1->6)]-D-Man-alpha-(1->6)]-D-Man-beta-(1->4)-D-GlcNAc-beta-(1->4)-D-GlcNAc-diphosphodolichol alpha-1,3-glucosyltransferase
   dolichyl phosphate [endoplasmic reticulum] + G10598 [endoplasmic reticulum] + 0.000130432 YOR002W [cytoplasm] -> H+ [endoplasmic reticulum] + Dolichyl beta-D-glucosyl phosphate [endoplasmic reticulum] + G00007 [endoplasmic reticulum]
   Genes: ALG6 [YOR002W]

2451. dolichyl beta-D-glucosyl phosphate:D-Man-alpha-(1->2)-D-Man-alpha-(1->2)-D-Man-alpha-(1->3)-[D-Man-alpha-(1->2)-D-Man-alpha-(1->3)-[D-Man-alpha-(1->2)-D-Man-alpha-(1->6)]-D-Man-alpha-(1->6)]-D-Man-beta-(1->4)-D-GlcNAc-beta-(1->4)-D-GlcNAc-diphosphodolichol alpha-1,3-glucosyltransferase
   H+ [endoplasmic reticulum] + Dolichyl beta-D-glucosyl phosphate [endoplasmic reticulum] + G00007 [endoplasmic reticulum] + 9.82563e-05 YOR002W [cytoplasm] -> dolichyl phosphate [endoplasmic reticulum] + G10598 [endoplasmic reticulum]
   Genes: ALG6 [YOR002W]

2452. dolichyl beta-D-glucosyl phosphate:D-Glc-alpha-(1->3)-D-Man-alpha-(1->2)-D-Man-alpha-(1->2)-D-Man-alpha-(1->3)-[D-Man-alpha-(1->2)-D-Man-alpha-(1->3)-[D-Man-alpha-(1->2)-D-Man-alpha-(1->6)]-D-Man-alpha-(1->6)]-D-Man-beta-(1->4)-D-GlcNAc-beta-(1->4)-D-GlcNAc-diphosphodolichol alpha-1,3-glucosyltransferase
   dolichyl phosphate [endoplasmic reticulum] + G10599 [endoplasmic reticulum] + 0.00134998 YOR067C [cytoplasm] -> H+ [endoplasmic reticulum] + Dolichyl beta-D-glucosyl phosphate [endoplasmic reticulum] + G10598 [endoplasmic reticulum]
   Genes: ALG8 [YOR067C]

2453. dolichyl beta-D-glucosyl phosphate:D-Glc-alpha-(1->3)-D-Man-alpha-(1->2)-D-Man-alpha-(1->2)-D-Man-alpha-(1->3)-[D-Man-alpha-(1->2)-D-Man-alpha-(1->3)-[D-Man-alpha-(1->2)-D-Man-alpha-(1->6)]-D-Man-alpha-(1->6)]-D-Man-beta-(1->4)-D-GlcNAc-beta-(1->4)-D-GlcNAc-diphosphodolichol alpha-1,3-glucosyltransferase
   H+ [endoplasmic reticulum] + Dolichyl beta-D-glucosyl phosphate [endoplasmic reticulum] + G10598 [endoplasmic reticulum] + 0.000628594 YOR067C [cytoplasm] -> dolichyl phosphate [endoplasmic reticulum] + G10599 [endoplasmic reticulum]
   Genes: ALG8 [YOR067C]

2454. GPI mannosyltransferase 4 (EC 2.4.1.-) (GPI mannosyltransferase IV) (GPI-MT-IV)
   H+ [endoplasmic reticulum] + dolichyl phosphate [endoplasmic reticulum] + G00140 [endoplasmic reticulum] + 0.0015101 YOR149C [cytoplasm] -> dolichyl D-mannosyl phosphate [endoplasmic reticulum] + G00149 [endoplasmic reticulum]
   Genes: SMP3 [YOR149C]

2455. Alpha-1,2-mannosyltransferase ALG9 (EC 2.4.1.259) (EC 2.4.1.261) (Asparagine-linked glycosylation protein 9) (Dol-P-Man:Man(6)GlcNAc(2)-PP-Dol alpha-1,2-mannosyltransferase) (Dol-P-Man:Man(8)GlcNAc(2)-PP-Dol alpha-1,2-mannosyltransferase)
   dolichyl D-mannosyl phosphate [endoplasmic reticulum] + G10595 [endoplasmic reticulum] + 0.000108176 YNL219C [cytoplasm] -> dolichyl phosphate [endoplasmic reticulum] + G10596 [endoplasmic reticulum]
   Genes: ALG9 [YNL219C]

2456. UDPglucose:dolichyl-phosphate beta-D-glucosyltransferase
   dolichyl phosphate [endoplasmic reticulum] + UDP-D-glucose [endoplasmic reticulum] + 0.000154136 YPL227C [cytoplasm] -> 2 H+ [endoplasmic reticulum] + UDP [endoplasmic reticulum] + Dolichyl beta-D-glucosyl phosphate [endoplasmic reticulum]
   Genes: ALG5 [YPL227C]

2457. UDPglucose:dolichyl-phosphate beta-D-glucosyltransferase
   2 H+ [endoplasmic reticulum] + UDP [endoplasmic reticulum] + Dolichyl beta-D-glucosyl phosphate [endoplasmic reticulum] + 0.000219502 YPL227C [cytoplasm] -> dolichyl phosphate [endoplasmic reticulum] + UDP-D-glucose [endoplasmic reticulum]
   Genes: ALG5 [YPL227C]

2458. UDP-D-glucose transport
   UDP-D-glucose [cytoplasm] <-> UDP-D-glucose [endoplasmic reticulum]

2459. Dol-P-Man:Man(7)GlcNAc(2)-PP-Dol alpha-1,6-mannosyltransferase (EC 2.4.1.260) (Asparagine-linked glycosylation protein 12) (Dolichyl-P-Man:Man(7)GlcNAc(2)-PP-dolichyl-alpha-1,6-mannosyltransferase) (Extracellular mutant protein 39) (Mannosyltransferase ALG12)
   dolichyl D-mannosyl phosphate [endoplasmic reticulum] + G10596 [endoplasmic reticulum] + 0.000265172 YNR030W [cytoplasm] -> dolichyl phosphate [endoplasmic reticulum] + G10597 [endoplasmic reticulum]
   Genes: ALG12 [YNR030W]

2460. Alpha-1,2-mannosyltransferase ALG9 (EC 2.4.1.259) (EC 2.4.1.261) (Asparagine-linked glycosylation protein 9) (Dol-P-Man:Man(6)GlcNAc(2)-PP-Dol alpha-1,2-mannosyltransferase) (Dol-P-Man:Man(8)GlcNAc(2)-PP-Dol alpha-1,2-mannosyltransferase)
   dolichyl D-mannosyl phosphate [endoplasmic reticulum] + G10597 [endoplasmic reticulum] + 0.000445931 YNL219C [cytoplasm] -> dolichyl phosphate [endoplasmic reticulum] + G00007 [endoplasmic reticulum]
   Genes: ALG9 [YNL219C]

2461. GPI mannosyltransferase 4 (EC 2.4.1.-) (GPI mannosyltransferase IV) (GPI-MT-IV)
   dolichyl D-mannosyl phosphate [endoplasmic reticulum] + G00149 [endoplasmic reticulum] + 0.000175631 YOR149C [cytoplasm] -> H+ [endoplasmic reticulum] + dolichyl phosphate [endoplasmic reticulum] + G00140 [endoplasmic reticulum]
   Genes: SMP3 [YOR149C]

2462. mannan transport
   mannan [cytoplasm] <-> mannan [endoplasmic reticulum]

2463. Dolichyl-diphosphate phosphohydrolase
   H+ [endoplasmic reticulum] + H2O [endoplasmic reticulum] + Dolichyl diphosphate [endoplasmic reticulum] + 2.73885e-05 YGR036C [cytoplasm] -> dolichyl phosphate [endoplasmic reticulum] + phosphate [endoplasmic reticulum]
   Genes: CAX4 [YGR036C]

2464. UMP transport
   UMP [cytoplasm] <-> UMP [endoplasmic reticulum]

2465. GDP-alpha-D-mannose transport
   GDP-alpha-D-mannose [cytoplasm] + 0.000199826 YGL225W [cytoplasm] -> GDP-alpha-D-mannose [Golgi]
   Genes: VRG4 [YGL225W]

2466. GMP transport via proton symport
   H+ [extracellular] + GMP [extracellular] <-> H+ [cytoplasm] + GMP [cytoplasm]

2467. ribonucleotide reductase
   H+ [nucleus] + ADP [nucleus] + TRX1 [nucleus] + 3.80514e-05 YER070W [cytoplasm] -> H2O [nucleus] + dADP [nucleus] + TRX1 disulphide [nucleus]
   Genes: RNR1 [YER070W]

2468. dADP transport
   dADP [cytoplasm] <-> dADP [nucleus]

2469. TRX1 disulphide transport
   TRX1 disulphide [cytoplasm] <-> TRX1 disulphide [nucleus]

2470. ribonucleotide reductase
   H+ [nucleus] + ADP [nucleus] + TRX1 [nucleus] + 4.33206e-05 YGR180C [cytoplasm] -> H2O [nucleus] + dADP [nucleus] + TRX1 disulphide [nucleus]
   Genes: RNR4 [YGR180C]

2471. ribonucleotide reductase
   H+ [nucleus] + ADP [nucleus] + TRX1 [nucleus] + 1.7781e-05 YIL066C [cytoplasm] -> H2O [nucleus] + dADP [nucleus] + TRX1 disulphide [nucleus]
   Genes: RNR3 [YIL066C]

2472. ribonucleotide reductase
   H+ [nucleus] + ADP [nucleus] + TRX1 [nucleus] + 0.000134675 YJL026W [cytoplasm] -> H2O [nucleus] + dADP [nucleus] + TRX1 disulphide [nucleus]
   Genes: RNR2 [YJL026W]

2473. ribonucleotide reductase
   H+ [nucleus] + TRX1 [nucleus] + GDP [nucleus] + 0.000156032 YER070W [cytoplasm] -> H2O [nucleus] + TRX1 disulphide [nucleus] + dGDP [nucleus]
   Genes: RNR1 [YER070W]

2474. dGDP transport
   dGDP [cytoplasm] <-> dGDP [nucleus]

2475. ribonucleotide reductase
   H+ [nucleus] + TRX1 [nucleus] + GDP [nucleus] + 4.08924e-05 YGR180C [cytoplasm] -> H2O [nucleus] + TRX1 disulphide [nucleus] + dGDP [nucleus]
   Genes: RNR4 [YGR180C]

2476. ribonucleotide reductase
   H+ [nucleus] + TRX1 [nucleus] + GDP [nucleus] + 3.5743e-05 YIL066C [cytoplasm] -> H2O [nucleus] + TRX1 disulphide [nucleus] + dGDP [nucleus]
   Genes: RNR3 [YIL066C]

2477. ribonucleotide reductase
   H+ [nucleus] + TRX1 [nucleus] + GDP [nucleus] + 9.73894e-05 YJL026W [cytoplasm] -> H2O [nucleus] + TRX1 disulphide [nucleus] + dGDP [nucleus]
   Genes: RNR2 [YJL026W]

2478. sucrose hydrolyzing enxyme
   H2O [extracellular] + sucrose [extracellular] + 4.54e-06 YIL162W [cytoplasm] -> D-glucose [extracellular] + D-fructose [extracellular]
   Genes: SUC2 [YIL162W]

2479. D-fructose transport, with no proton
   D-fructose [extracellular] + 6.51132e-05 YDL245C [cytoplasm] -> D-fructose [cytoplasm]
   Genes: HXT15 [YDL245C]

2480. Probable metabolite transport protein YBR241C
   D-fructose [cytoplasm] + 2.21076e-05 YBR241C [cytoplasm] -> D-fructose [vacuole]
   Genes: VVS1 [YBR241C]

2481. Probable metabolite transport protein YBR241C
   D-fructose [vacuole] + 5.25487e-06 YBR241C [cytoplasm] -> D-fructose [cytoplasm]
   Genes: VVS1 [YBR241C]

2482. Probable metabolite transport protein YBR241C
   D-fructose [cytoplasm] + 6.68719e-05 YGL104C [cytoplasm] -> D-fructose [vacuole]
   Genes: VPS73 [YGL104C]

2483. Probable metabolite transport protein YBR241C
   D-fructose [vacuole] + 0.00010546 YGL104C [cytoplasm] -> D-fructose [cytoplasm]
   Genes: VPS73 [YGL104C]

2484. D-fructose transport, with no proton
   D-fructose [cytoplasm] + 5.92043e-05 YDL245C [cytoplasm] -> D-fructose [extracellular]
   Genes: HXT15 [YDL245C]

2485. D-fructose transport, with no proton
   D-fructose [extracellular] + 0.00056127 YDR342C [cytoplasm] -> D-fructose [cytoplasm]
   Genes: HXT7 [YDR342C]

2486. D-fructose transport, with no proton
   D-fructose [cytoplasm] + 0.000499488 YDR342C [cytoplasm] -> D-fructose [extracellular]
   Genes: HXT7 [YDR342C]

2487. D-fructose transport, with no proton
   D-fructose [extracellular] + 0.000282198 YDR343C [cytoplasm] -> D-fructose [cytoplasm]
   Genes: HXT6 [YDR343C]

2488. D-fructose transport, with no proton
   D-fructose [cytoplasm] + 0.000116679 YDR343C [cytoplasm] -> D-fructose [extracellular]
   Genes: HXT6 [YDR343C]

2489. D-fructose transport, with no proton
   D-fructose [extracellular] + 0.000454893 YDR345C [cytoplasm] -> D-fructose [cytoplasm]
   Genes: HXT3 [YDR345C]

2490. D-fructose transport, with no proton
   D-fructose [cytoplasm] + 0.000110279 YDR345C [cytoplasm] -> D-fructose [extracellular]
   Genes: HXT3 [YDR345C]

2491. D-fructose transport, with no proton
   D-fructose [extracellular] + 9.04681e-05 YEL069C [cytoplasm] -> D-fructose [cytoplasm]
   Genes: HXT13 [YEL069C]

2492. D-fructose transport, with no proton
   D-fructose [cytoplasm] + 0.000239795 YEL069C [cytoplasm] -> D-fructose [extracellular]
   Genes: HXT13 [YEL069C]

2493. D-fructose transport, with no proton
   D-fructose [extracellular] + 0.000125329 YFL011W [cytoplasm] -> D-fructose [cytoplasm]
   Genes: HXT10 [YFL011W]

2494. D-fructose transport, with no proton
   D-fructose [cytoplasm] + 0.000751269 YFL011W [cytoplasm] -> D-fructose [extracellular]
   Genes: HXT10 [YFL011W]

2495. D-fructose transport, with no proton
   D-fructose [extracellular] + 0.000249385 YHR092C [cytoplasm] -> D-fructose [cytoplasm]
   Genes: HXT4 [YHR092C]

2496. D-fructose transport, with no proton
   D-fructose [cytoplasm] + 0.000412498 YHR092C [cytoplasm] -> D-fructose [extracellular]
   Genes: HXT4 [YHR092C]

2497. D-fructose transport, with no proton
   D-fructose [extracellular] + 0.000395752 YHR094C [cytoplasm] -> D-fructose [cytoplasm]
   Genes: HXT1 [YHR094C]

2498. D-fructose transport, with no proton
   D-fructose [cytoplasm] + 0.000231167 YHR094C [cytoplasm] -> D-fructose [extracellular]
   Genes: HXT1 [YHR094C]

2499. D-fructose transport, with no proton
   D-fructose [extracellular] + 5.5236e-06 YHR096C [cytoplasm] -> D-fructose [cytoplasm]
   Genes: HXT5 [YHR096C]

2500. D-fructose transport, with no proton
   D-fructose [cytoplasm] + 8.57668e-06 YHR096C [cytoplasm] -> D-fructose [extracellular]
   Genes: HXT5 [YHR096C]

2501. D-fructose transport, with no proton
   D-fructose [extracellular] + 8.86312e-05 YJL214W [cytoplasm] -> D-fructose [cytoplasm]
   Genes: HXT8 [YJL214W]

2502. D-fructose transport, with no proton
   D-fructose [cytoplasm] + 0.000273984 YJL214W [cytoplasm] -> D-fructose [extracellular]
   Genes: HXT8 [YJL214W]

2503. D-fructose transport, with no proton
   D-fructose [extracellular] + 0.000222276 YJL219W [cytoplasm] -> D-fructose [cytoplasm]
   Genes: HXT9 [YJL219W]

2504. D-fructose transport, with no proton
   D-fructose [cytoplasm] + 5.56638e-05 YJL219W [cytoplasm] -> D-fructose [extracellular]
   Genes: HXT9 [YJL219W]

2505. D-fructose transport, with no proton
   D-fructose [extracellular] + 6.38509e-05 YJR158W [cytoplasm] -> D-fructose [cytoplasm]
   Genes: HXT16 [YJR158W]

2506. D-fructose transport, with no proton
   D-fructose [cytoplasm] + 0.000302155 YJR158W [cytoplasm] -> D-fructose [extracellular]
   Genes: HXT16 [YJR158W]

2507. D-fructose transport, with no proton
   D-fructose [extracellular] + 0.000832291 YMR011W [cytoplasm] -> D-fructose [cytoplasm]
   Genes: HXT2 [YMR011W]

2508. D-fructose transport, with no proton
   D-fructose [cytoplasm] + 9.62965e-06 YMR011W [cytoplasm] -> D-fructose [extracellular]
   Genes: HXT2 [YMR011W]

2509. D-fructose transport, with no proton
   D-fructose [extracellular] + 0.00012044 YNR072W [cytoplasm] -> D-fructose [cytoplasm]
   Genes: HXT17 [YNR072W]

2510. D-fructose transport, with no proton
   D-fructose [cytoplasm] + 0.000335776 YNR072W [cytoplasm] -> D-fructose [extracellular]
   Genes: HXT17 [YNR072W]

2511. D-fructose transport, with no proton
   D-fructose [extracellular] + 2.48079e-05 YOL156W [cytoplasm] -> D-fructose [cytoplasm]
   Genes: HXT11 [YOL156W]

2512. D-fructose transport, with no proton
   D-fructose [cytoplasm] + 5.50126e-05 YOL156W [cytoplasm] -> D-fructose [extracellular]
   Genes: HXT11 [YOL156W]

2513. thiamin diphosphatase
   2 H2O [extracellular] + TDP [extracellular] + 0.000142154 YBR092C [cytoplasm] -> 2 phosphate [extracellular] + H+ [extracellular] + thiamine [extracellular]
   Genes: PHO3 [YBR092C]

2514. thiamine transport
   H+ [extracellular] + thiamine [extracellular] + 6.95482e-06 YLR237W [cytoplasm] -> H+ [cytoplasm] + thiamine [cytoplasm]
   Genes: THI7 [YLR237W]

2515. thiamine transport
   H+ [extracellular] + thiamine [extracellular] + 2.4993e-05 YOR071C [cytoplasm] -> H+ [cytoplasm] + thiamine [cytoplasm]
   Genes: NRT1 [YOR071C]

2516. thiamine transport
   H+ [extracellular] + thiamine [extracellular] + 2.43522e-05 YOR192C [cytoplasm] -> H+ [cytoplasm] + thiamine [cytoplasm]
   Genes: THI72 [YOR192C]

2517. thiamin phosphatase
   H2O [extracellular] + TMP [extracellular] + 0.00021855 YBR092C [cytoplasm] -> phosphate [extracellular] + thiamine [extracellular]
   Genes: PHO3 [YBR092C]

2518. thioredoxin
   H+ [nucleus] + TRX1 [nucleus] + hydrogen peroxide [nucleus] + 7.12661e-06 YGR209C [cytoplasm] + 3.56331e-06 YIL010W [cytoplasm] -> 2 H2O [nucleus] + TRX1 disulphide [nucleus]
   Genes: TRX2 [YGR209C] and DOT5 [YIL010W]

2519. thioredoxin
   H+ [nucleus] + TRX1 [nucleus] + hydrogen peroxide [nucleus] + 1.31995e-05 YLR043C [cytoplasm] + 6.59974e-06 YIL010W [cytoplasm] -> 2 H2O [nucleus] + TRX1 disulphide [nucleus]
   Genes: DOT5 [YIL010W] and TRX1 [YLR043C]

2520. 3-oxoacyl-ACP reductase (3-hydroxybutanoyl-ACP)
   H+ [mitochondrion] + NADPH [mitochondrion] + acetoacetyl-ACP [mitochondrion] + 0.00012607 YKL055C [cytoplasm] -> NADP(+) [mitochondrion] + 3-hydroxybutanoyl-ACP [mitochondrion]
   Genes: OAR1 [YKL055C]

2521. 3-oxoacyl-ACP reductase (3-hydroxyhexanoyl-ACP)
   H+ [mitochondrion] + NADPH [mitochondrion] + 3-oxo-hexanoyl-ACP [mitochondrion] + 0.000125375 YKL055C [cytoplasm] -> NADP(+) [mitochondrion] + 3-hydroxyhexanoyl-ACP [mitochondrion]
   Genes: OAR1 [YKL055C]

2522. 3-oxoacyl-ACP reductase (3-hydroxyoctanoyl-ACP)
   H+ [mitochondrion] + NADPH [mitochondrion] + 3-oxo-octanoyl-ACP [mitochondrion] + 9.33237e-05 YKL055C [cytoplasm] -> NADP(+) [mitochondrion] + 3-hydroxyoctanoyl-ACP [mitochondrion]
   Genes: OAR1 [YKL055C]

2523. enoyl-ACP reductase (butanoyl-ACP)
   H+ [mitochondrion] + NADPH [mitochondrion] + trans-but-2-enoyl-ACP [mitochondrion] + 1.88783e-05 YBR026C [cytoplasm] -> NADP(+) [mitochondrion] + butanoyl-ACP [mitochondrion]
   Genes: ETR1 [YBR026C]

2524. enoyl-ACP reductase (hexanoyl-ACP)
   H+ [mitochondrion] + NADPH [mitochondrion] + trans-hex-2-enoyl-ACP [mitochondrion] + 9.79907e-07 YBR026C [cytoplasm] -> NADP(+) [mitochondrion] + hexanoyl-ACP [mitochondrion]
   Genes: ETR1 [YBR026C]

2525. enoyl-ACP reductase (octanoyl-ACP)
   H+ [mitochondrion] + NADPH [mitochondrion] + trans-oct-2-enoyl-ACP [mitochondrion] + 1.59496e-05 YBR026C [cytoplasm] -> NADP(+) [mitochondrion] + octanoyl-ACP [mitochondrion]
   Genes: ETR1 [YBR026C]

2526. octanoyl-[acp]:sulfur sulfurtransferase
   2 S-adenosyl-L-methionine [mitochondrion] + octanoyl-ACP [mitochondrion] + 2 Sulfur donor [mitochondrion] + 0.000312417 YOR196C [cytoplasm] -> 2 L-methionine [mitochondrion] + Lipoyl-[acp] [mitochondrion] + 2 5'-Deoxyadenosine [mitochondrion]
   Genes: LIP5 [YOR196C]

2527. methionyl-tRNA synthetase
   ATP [mitochondrion] + L-methionine [mitochondrion] + tRNA(Met) [mitochondrion] + 0.000194906 YGR171C [cytoplasm] -> AMP [mitochondrion] + diphosphate [mitochondrion] + Met-tRNA(Met) [mitochondrion]
   Genes: MSM1 [YGR171C]

2528. methionine transport
   L-methionine [mitochondrion] + 4.6244e-06 YDR508C [cytoplasm] -> L-methionine [cytoplasm]
   Genes: GNP1 [YDR508C]

2529. L-methionine transport
   H+ [cytoplasm] + L-methionine [cytoplasm] + 3.12672e-06 YBR068C [cytoplasm] -> H+ [extracellular] + L-methionine [extracellular]
   Genes: BAP2 [YBR068C]

2530. L-methionine transport
   H+ [extracellular] + L-methionine [extracellular] + 1.02233e-06 YBR068C [cytoplasm] -> H+ [cytoplasm] + L-methionine [cytoplasm]
   Genes: BAP2 [YBR068C]

2531. L-methionine transport
   H+ [cytoplasm] + L-methionine [cytoplasm] + 8.53404e-05 YCL025C [cytoplasm] -> H+ [extracellular] + L-methionine [extracellular]
   Genes: AGP1 [YCL025C]

2532. L-methionine transport
   H+ [extracellular] + L-methionine [extracellular] + 3.18525e-05 YCL025C [cytoplasm] -> H+ [cytoplasm] + L-methionine [cytoplasm]
   Genes: AGP1 [YCL025C]

2533. L-methionine transport
   H+ [cytoplasm] + L-methionine [cytoplasm] + 1.21356e-05 YDR046C [cytoplasm] -> H+ [extracellular] + L-methionine [extracellular]
   Genes: BAP3 [YDR046C]

2534. L-methionine transport
   H+ [extracellular] + L-methionine [extracellular] + 6.54611e-05 YDR046C [cytoplasm] -> H+ [cytoplasm] + L-methionine [cytoplasm]
   Genes: BAP3 [YDR046C]

2535. L-methionine transport
   H+ [cytoplasm] + L-methionine [cytoplasm] + 2.94165e-06 YDR508C [cytoplasm] -> H+ [extracellular] + L-methionine [extracellular]
   Genes: GNP1 [YDR508C]

2536. L-methionine transport
   H+ [extracellular] + L-methionine [extracellular] + 1.41347e-06 YDR508C [cytoplasm] -> H+ [cytoplasm] + L-methionine [cytoplasm]
   Genes: GNP1 [YDR508C]

2537. L-methionine transport
   H+ [cytoplasm] + L-methionine [cytoplasm] + 2.8592e-05 YGR055W [cytoplasm] -> H+ [extracellular] + L-methionine [extracellular]
   Genes: MUP1 [YGR055W]

2538. L-methionine transport
   H+ [extracellular] + L-methionine [extracellular] + 9.30359e-05 YGR055W [cytoplasm] -> H+ [cytoplasm] + L-methionine [cytoplasm]
   Genes: MUP1 [YGR055W]

2539. L-methionine transport
   H+ [cytoplasm] + L-methionine [cytoplasm] + 0.000156406 YHL036W [cytoplasm] -> H+ [extracellular] + L-methionine [extracellular]
   Genes: MUP3 [YHL036W]

2540. L-methionine transport
   H+ [extracellular] + L-methionine [extracellular] + 0.000116137 YHL036W [cytoplasm] -> H+ [cytoplasm] + L-methionine [cytoplasm]
   Genes: MUP3 [YHL036W]

2541. L-methionine transport
   H+ [cytoplasm] + L-methionine [cytoplasm] + 9.97195e-05 YKR039W [cytoplasm] -> H+ [extracellular] + L-methionine [extracellular]
   Genes: GAP1 [YKR039W]

2542. L-methionine transport
   H+ [extracellular] + L-methionine [extracellular] + 1.33527e-05 YKR039W [cytoplasm] -> H+ [cytoplasm] + L-methionine [cytoplasm]
   Genes: GAP1 [YKR039W]

2543. protein N6-(octanoyl)lysine:sulfur sulfurtransferase
   2 L-methionine [mitochondrion] + Protein N6-(lipoyl)lysine [mitochondrion] + 2 5'-Deoxyadenosine [mitochondrion] + 0.000130989 YOR196C [cytoplasm] -> 2 S-adenosyl-L-methionine [mitochondrion] + Protein N6-(octanoyl)lysine [mitochondrion] + 2 Sulfur donor [mitochondrion]
   Genes: LIP5 [YOR196C]

2544. S-adenosyl-L-methionine transport
   S-adenosyl-L-methionine [mitochondrion] + 2.26792e-05 YNL003C [cytoplasm] -> S-adenosyl-L-methionine [cytoplasm]
   Genes: PET8 [YNL003C]

2545. S-adenosyl-L-methionine transport
   S-adenosyl-L-methionine [cytoplasm] + 4.99544e-05 YNL003C [cytoplasm] -> S-adenosyl-L-methionine [mitochondrion]
   Genes: PET8 [YNL003C]

2546. protein N6-(octanoyl)lysine:sulfur sulfurtransferase
   2 S-adenosyl-L-methionine [mitochondrion] + Protein N6-(octanoyl)lysine [mitochondrion] + 2 Sulfur donor [mitochondrion] + 0.000647528 YOR196C [cytoplasm] -> 2 L-methionine [mitochondrion] + Protein N6-(lipoyl)lysine [mitochondrion] + 2 5'-Deoxyadenosine [mitochondrion]
   Genes: LIP5 [YOR196C]

2547. octanoyl-[acp]:sulfur sulfurtransferase
   2 L-methionine [mitochondrion] + Lipoyl-[acp] [mitochondrion] + 2 5'-Deoxyadenosine [mitochondrion] + 0.000333357 YOR196C [cytoplasm] -> 2 S-adenosyl-L-methionine [mitochondrion] + octanoyl-ACP [mitochondrion] + 2 Sulfur donor [mitochondrion]
   Genes: LIP5 [YOR196C]

2548. S-adenosyl-L-methionine transport, cytoplasm-ER membrane
   S-adenosyl-L-methionine [cytoplasm] <-> S-adenosyl-L-methionine [endoplasmic reticulum membrane]

2549. S-adenosyl-L-methionine transport
   S-adenosyl-L-methionine [cytoplasm] <-> S-adenosyl-L-methionine [nucleus]

2550. S-Adenosyl-L-methionine:histone-L-lysine N6-methyltransferase
   S-adenosyl-L-methionine [nucleus] + L-lysine-[histone] [nucleus] + 0.000407544 YHR119W [cytoplasm] -> H+ [nucleus] + S-adenosyl-L-homocysteine [nucleus] + N6-methyl-L-lysine-[histone] [nucleus]
   Genes: SET1 [YHR119W]

2551. S-Adenosyl-L-methionine:histone-L-lysine N6-methyltransferase
   H+ [nucleus] + S-adenosyl-L-homocysteine [nucleus] + N6-methyl-L-lysine-[histone] [nucleus] + 0.000202044 YHR119W [cytoplasm] -> S-adenosyl-L-methionine [nucleus] + L-lysine-[histone] [nucleus]
   Genes: SET1 [YHR119W]

2552. S-Adenosyl-L-methionine:histone-L-lysine N6-methyltransferase
   S-adenosyl-L-methionine [nucleus] + L-lysine-[histone] [nucleus] + 2.98798e-06 YDR440W [cytoplasm] -> H+ [nucleus] + S-adenosyl-L-homocysteine [nucleus] + N6-methyl-L-lysine-[histone] [nucleus]
   Genes: DOT1 [YDR440W]

2553. S-Adenosyl-L-methionine:histone-L-lysine N6-methyltransferase
   H+ [nucleus] + S-adenosyl-L-homocysteine [nucleus] + N6-methyl-L-lysine-[histone] [nucleus] + 4.55754e-06 YDR440W [cytoplasm] -> S-adenosyl-L-methionine [nucleus] + L-lysine-[histone] [nucleus]
   Genes: DOT1 [YDR440W]

2554. S-Adenosyl-L-methionine:histone-L-lysine N6-methyltransferase
   S-adenosyl-L-methionine [nucleus] + L-lysine-[histone] [nucleus] + 3.65073e-05 YJL168C [cytoplasm] -> H+ [nucleus] + S-adenosyl-L-homocysteine [nucleus] + N6-methyl-L-lysine-[histone] [nucleus]
   Genes: SET2 [YJL168C]

2555. S-Adenosyl-L-methionine:histone-L-lysine N6-methyltransferase
   H+ [nucleus] + S-adenosyl-L-homocysteine [nucleus] + N6-methyl-L-lysine-[histone] [nucleus] + 0.000747028 YJL168C [cytoplasm] -> S-adenosyl-L-methionine [nucleus] + L-lysine-[histone] [nucleus]
   Genes: SET2 [YJL168C]

2556. acyl-CoA oxidase (cis-dodec-5-enoyl-CoA)
   oxygen [peroxisome] + cis-dodec-5-enoyl-CoA [peroxisome] + 0.000142494 YGL205W [cytoplasm] -> hydrogen peroxide [peroxisome] + trans-2,cis-5-dodecadienoyl-CoA [peroxisome]
   Genes: POX1 [YGL205W]

2557. acyl-CoA oxidase (cis-tetradec-5-enoyl-CoA)
   oxygen [peroxisome] + cis-tetradec-5-enoyl-CoA [peroxisome] + 3.94808e-05 YGL205W [cytoplasm] -> hydrogen peroxide [peroxisome] + trans-2,cis-5-tetradecadienoyl-CoA [peroxisome]
   Genes: POX1 [YGL205W]

2558. 3-hydroxyacyl-CoA dehydrogenase (3-oxohexadecanoyl-CoA)
   NAD [peroxisome] + (S)-3-hydroxypalmitoyl-CoA [peroxisome] + 2.10107e-05 YKR009C [cytoplasm] -> H+ [peroxisome] + NADH [peroxisome] + 3-oxopalmitoyl-CoA [peroxisome]
   Genes: FOX2 [YKR009C]

2559. acetyl-CoA C-acyltransferase (myristoyl-CoA)
   CoA [peroxisome] + 3-oxopalmitoyl-CoA [peroxisome] + 0.000175916 YIL160C [cytoplasm] -> acetyl-CoA [peroxisome] + myristoyl-CoA [peroxisome]
   Genes: POT1 [YIL160C]

2560. acyl-CoA oxidase (tetradecanoyl-CoA)
   myristoyl-CoA [peroxisome] + oxygen [peroxisome] + 8.59703e-05 YGL205W [cytoplasm] -> hydrogen peroxide [peroxisome] + trans-tetradec-2-enoyl-CoA [peroxisome]
   Genes: POX1 [YGL205W]

2561. 2-enoyl-CoA hydratase (3-hydroxytetradecanoyl-CoA)
   trans-tetradec-2-enoyl-CoA [peroxisome] + H2O [peroxisome] + 2.48269e-05 YKR009C [cytoplasm] -> (S)-3-hydroxytetradecanoyl-CoA [peroxisome]
   Genes: FOX2 [YKR009C]

2562. 3-hydroxyacyl-CoA dehydrogenase (3-oxotetradecanoyl-CoA)
   (S)-3-hydroxytetradecanoyl-CoA [peroxisome] + NAD [peroxisome] + 5.60013e-06 YKR009C [cytoplasm] -> 3-oxotetradecanoyl-CoA [peroxisome] + H+ [peroxisome] + NADH [peroxisome]
   Genes: FOX2 [YKR009C]

2563. acetyl-CoA C-acyltransferase (lauroyl-CoA)
   3-oxotetradecanoyl-CoA [peroxisome] + CoA [peroxisome] + 0.000526669 YIL160C [cytoplasm] -> acetyl-CoA [peroxisome] + lauroyl-CoA [peroxisome]
   Genes: POT1 [YIL160C]

2564. acyl-CoA oxidase (dodecanoyl-CoA)
   lauroyl-CoA [peroxisome] + oxygen [peroxisome] + 0.000210628 YGL205W [cytoplasm] -> hydrogen peroxide [peroxisome] + trans-dodec-2-enoyl-CoA [peroxisome]
   Genes: POX1 [YGL205W]

2565. 2-enoyl-CoA hydratase (3-hydroxydodecanoyl-CoA)
   trans-dodec-2-enoyl-CoA [peroxisome] + H2O [peroxisome] + 1.37638e-05 YKR009C [cytoplasm] -> (R)-3-hydroxylauroyl-CoA [peroxisome]
   Genes: FOX2 [YKR009C]

2566. 3-hydroxyacyl-CoA dehydrogenase (3-oxododecanoyl-CoA)
   NAD [peroxisome] + (R)-3-hydroxylauroyl-CoA [peroxisome] + 2.9917e-05 YKR009C [cytoplasm] -> H+ [peroxisome] + NADH [peroxisome] + 3-oxolauroyl-CoA [peroxisome]
   Genes: FOX2 [YKR009C]

2567. acetyl-CoA C-acyltransferase (decanoyl-CoA)
   CoA [peroxisome] + 3-oxolauroyl-CoA [peroxisome] + 0.000172203 YIL160C [cytoplasm] -> acetyl-CoA [peroxisome] + decanoyl-CoA [peroxisome]
   Genes: POT1 [YIL160C]

2568. acyl-CoA oxidase (decanoyl-CoA)
   decanoyl-CoA [peroxisome] + oxygen [peroxisome] + 2.19736e-05 YGL205W [cytoplasm] -> hydrogen peroxide [peroxisome] + trans-dec-2-enoyl-CoA [peroxisome]
   Genes: POX1 [YGL205W]

2569. 2-enoyl-CoA hydratase (3-hydroxydecanoyl-CoA)
   trans-dec-2-enoyl-CoA [peroxisome] + H2O [peroxisome] + 1.83601e-05 YKR009C [cytoplasm] -> (R)-3-hydroxydecanoyl-CoA [peroxisome]
   Genes: FOX2 [YKR009C]

2570. 3-hydroxyacyl-CoA dehydrogenase (3-oxodecanoyl-CoA)
   NAD [peroxisome] + (R)-3-hydroxydecanoyl-CoA [peroxisome] + 1.26181e-05 YKR009C [cytoplasm] -> H+ [peroxisome] + NADH [peroxisome] + 3-oxodecanoyl-CoA [peroxisome]
   Genes: FOX2 [YKR009C]

2571. acetyl-CoA C-acyltransferase (octanoyl-CoA)
   CoA [peroxisome] + 3-oxodecanoyl-CoA [peroxisome] + 0.000652992 YIL160C [cytoplasm] -> acetyl-CoA [peroxisome] + octanoyl-CoA [peroxisome]
   Genes: POT1 [YIL160C]

2572. fatty-acid--CoA ligase (octanoate)
   octanoyl-CoA [peroxisome] + AMP [peroxisome] + diphosphate [peroxisome] + 6.10874e-06 YER015W [cytoplasm] -> CoA [peroxisome] + ATP [peroxisome] + octanoate [peroxisome]
   Genes: FAA2 [YER015W]

2573. fatty-acid--CoA ligase (octanoate)
   CoA [peroxisome] + ATP [peroxisome] + octanoate [peroxisome] + 8.58387e-05 YER015W [cytoplasm] -> octanoyl-CoA [peroxisome] + AMP [peroxisome] + diphosphate [peroxisome]
   Genes: FAA2 [YER015W]

2574. peroxisomal acyl-CoA thioesterase
   octanoyl-CoA [peroxisome] + H2O [peroxisome] + 0.00046339 YJR019C [cytoplasm] -> H+ [peroxisome] + CoA [peroxisome] + octanoate [peroxisome]
   Genes: TES1 [YJR019C]

2575. fatty acid transport
   octanoate [cytoplasm] <-> octanoate [peroxisome]

2576. acyl-CoA oxidase (octanoyl-CoA)
   octanoyl-CoA [peroxisome] + oxygen [peroxisome] + 0.000104752 YGL205W [cytoplasm] -> hydrogen peroxide [peroxisome] + trans-oct-2-enoyl-CoA [peroxisome]
   Genes: POX1 [YGL205W]

2577. 2-enoyl-CoA hydratase (3-hydroxyoctanoyl-CoA)
   4 H+ [peroxisome] + H2O [peroxisome] + trans-oct-2-enoyl-CoA [peroxisome] + 2.25292e-05 YKR009C [cytoplasm] -> (R)-3-hydroxyoctanoyl-CoA [peroxisome]
   Genes: FOX2 [YKR009C]

2578. 3-hydroxyacyl-CoA dehydrogenase (3-oxooctanoyl-CoA)
   NAD [peroxisome] + (R)-3-hydroxyoctanoyl-CoA [peroxisome] + 2.87757e-05 YKR009C [cytoplasm] -> H+ [peroxisome] + NADH [peroxisome] + 3-oxooctanoyl-CoA [peroxisome]
   Genes: FOX2 [YKR009C]

2579. acetyl-CoA C-acyltransferase (hexanoyl-CoA)
   CoA [peroxisome] + 3-oxooctanoyl-CoA [peroxisome] + 2.23907e-05 YIL160C [cytoplasm] -> acetyl-CoA [peroxisome] + hexanoyl-CoA [peroxisome]
   Genes: POT1 [YIL160C]

2580. peroxisomal acyl-CoA thioesterase (6:0)
   H2O [peroxisome] + hexanoyl-CoA [peroxisome] + 0.00012054 YJR019C [cytoplasm] -> 5 H+ [peroxisome] + CoA [peroxisome] + hexanoate [peroxisome]
   Genes: TES1 [YJR019C]

2581. hexanoate (n-C6:0) transport, cytoplasm-peroxisome
   hexanoate [cytoplasm] <-> hexanoate [peroxisome]

2582. acyl-CoA oxidase (hexanoyl-CoA)
   oxygen [peroxisome] + hexanoyl-CoA [peroxisome] + 2.48012e-05 YGL205W [cytoplasm] -> hydrogen peroxide [peroxisome] + trans-hex-2-enoyl-CoA [peroxisome]
   Genes: POX1 [YGL205W]

2583. 2-enoyl-CoA hydratase (3-hydroxyhexanoyl-CoA)
   H2O [peroxisome] + trans-hex-2-enoyl-CoA [peroxisome] + 2.21885e-05 YKR009C [cytoplasm] -> (R)-3-hydroxyhexanoyl-CoA [peroxisome]
   Genes: FOX2 [YKR009C]

2584. 3-hydroxyacyl-CoA dehydrogenase (3-oxohexanoyl-CoA)
   NAD [peroxisome] + (R)-3-hydroxyhexanoyl-CoA [peroxisome] + 4.62177e-05 YKR009C [cytoplasm] -> H+ [peroxisome] + NADH [peroxisome] + 3-oxohexanoyl-CoA [peroxisome]
   Genes: FOX2 [YKR009C]

2585. acetyl-CoA C-acyltransferase (butanoyl-CoA)
   CoA [peroxisome] + 3-oxohexanoyl-CoA [peroxisome] + 0.00027143 YIL160C [cytoplasm] -> acetyl-CoA [peroxisome] + butanoyl-CoA [peroxisome]
   Genes: POT1 [YIL160C]

2586. peroxisomal acyl-CoA thioesterase (4:0)
   H2O [peroxisome] + butanoyl-CoA [peroxisome] + 0.000255322 YJR019C [cytoplasm] -> 5 H+ [peroxisome] + CoA [peroxisome] + butyrate [peroxisome]
   Genes: TES1 [YJR019C]

2587. butyrate (n-C4:0) transport, cytoplasm-peroxisome
   butyrate [cytoplasm] <-> butyrate [peroxisome]

2588. acyl-CoA oxidase (butanoyl-CoA)
   oxygen [peroxisome] + butanoyl-CoA [peroxisome] + 7.9027e-05 YGL205W [cytoplasm] -> hydrogen peroxide [peroxisome] + but-2-enoyl-CoA [peroxisome]
   Genes: POX1 [YGL205W]

2589. 2-enoyl-CoA hydratase (3-hydroxybutanoyl-CoA)
   H2O [peroxisome] + but-2-enoyl-CoA [peroxisome] + 6.90957e-06 YKR009C [cytoplasm] -> 4 H+ [peroxisome] + (R)-3-hydroxybutanoyl-CoA [peroxisome]
   Genes: FOX2 [YKR009C]